Lactobacillus plantarum strain Nizo2855 (Tjmoutinho/Lactobacillus): Anthocyanin biosynthesis
Organism: Lactiplantibacillus plantarum
6 reactions and 1 gene.
The model file names no subsystems; reactions are grouped by the subsystem or pathway that their identifiers have in BiGG, VMH, KEGG or MetaCyc, so a group may be only a fragment of its pathway.

1. hydroxycinnamoyl-CoA:anthocyanidin 3,5-diglucoside 5-O-glucoside-6'''-O-hydroxycinnamoyltransferase, EC 2.3.1.153
   4-Coumaroyl-CoA + Pelargonin ⇌ CoA + Pelargonidin 3-O-beta-D-glucoside 5-O-(6-coumaroyl-beta-D-glucoside)  (cytosol)
   Genes: 1590_._219_._peg_._687

2. hydroxycinnamoyl-CoA:anthocyanidin 3,5-diglucoside 5-O-glucoside-6'''-O-hydroxycinnamoyltransferase, EC 2.3.1.153
   Caffeoyl-CoA + Cyanin ⇌ CoA + Cyanidin 3-glucoside 5-caffeoylglucoside  (cytosol)
   Genes: 1590_._219_._peg_._687

3. hydroxycinnamoyl-CoA:anthocyanidin 3,5-diglucoside 5-O-glucoside-6'''-O-hydroxycinnamoyltransferase, EC 2.3.1.153
   Caffeoyl-CoA + Delphin ⇌ CoA + Delphinidin 3-glucoside 5-caffoyl-glucoside  (cytosol)
   Genes: 1590_._219_._peg_._687

4. hydroxycinnamoyl-CoA:anthocyanidin 3,5-diglucoside 5-O-glucoside-6'''-O-hydroxycinnamoyltransferase, EC 2.3.1.153
   4-Coumaroyl-CoA + Delphin ⇌ CoA + Delphinidin 3-O-beta-D-glucoside 5-O-(6-coumaroyl-beta-D-glucoside)  (cytosol)
   Genes: 1590_._219_._peg_._687

5. hydroxycinnamoyl-CoA:anthocyanidin 3,5-diglucoside 5-O-glucoside-6'''-O-hydroxycinnamoyltransferase, EC 2.3.1.153
   Caffeoyl-CoA + Pelargonin ⇌ CoA + Pelargonidin 3-glucoside 5-caffeoylglucoside  (cytosol)
   Genes: 1590_._219_._peg_._687

6. hydroxycinnamoyl-CoA:anthocyanidin 3,5-diglucoside 5-O-glucoside-6'''-O-hydroxycinnamoyltransferase, EC 2.3.1.153
   4-Coumaroyl-CoA + Cyanin ⇌ CoA + Cyanidin 3-O-beta-D-glucoside 5-O-(6-coumaroyl-beta-D-glucoside)  (cytosol)
   Genes: 1590_._219_._peg_._687